A KEGG organism pathway
Organism: Aedoeadaptatus ivorii (Prokaryotes > Bacteria > other Bacillota > Aedoeadaptatus)
Projected from a reference pathway through KEGG orthologs, so not all of it need apply to this organism.

## Reaction sequence 1 (genes listed for only part of it)
1. IMP => Xanthosine 5'-phosphate. IMP + NAD+ + H2O <=> Xanthosine 5'-phosphate + NADH + H+ (R01130, EC 1.1.1.205). Catalysed by IMP dehydrogenase: guaB (NCTC13079_00758).
2. Xanthosine 5'-phosphate => GMP. ATP + Xanthosine 5'-phosphate + Ammonia <=> AMP + Diphosphate + GMP (R01230, EC 6.3.5.2). Catalysed by GMP synthase (glutamine-hydrolysing): guaA (NCTC13079_01560). Alternatively: ATP + Xanthosine 5'-phosphate + L-Glutamine + H2O <=> AMP + Diphosphate + GMP + L-Glutamate (R01231, EC 6.3.5.2). Catalysed by GMP synthase (glutamine-hydrolysing): guaA.
3. GMP <=> GDP. ATP + GMP <=> ADP + GDP (R00332, EC 2.7.4.8). Catalysed by guanylate kinase: gmk_1 (NCTC13079_00403), gmk_2 (NCTC13079_00764).
4. GDP <=> GTP. Reaction R00330. No gene is listed for this step.

## Reaction sequence 2 (genes listed for only part of it)
1. UDP <=> dUDP. dUDP + Thioredoxin disulfide + H2O <=> Thioredoxin + UDP (R02018, EC 1.17.4.1). Catalysed by ribonucleoside-diphosphate reductase alpha chain: nrdE (NCTC13079_00034).
2. dUDP <=> dUTP. Reaction R02331. No gene is listed for this step.
3. dUTP => dUMP. dUTP + H2O <=> dUMP + Diphosphate (R02100, EC 3.6.1.23). Catalysed by dUTP diphosphatase: dut (NCTC13079_00809).
4. dUMP => dTMP. 5,10-Methylenetetrahydrofolate + dUMP + NADPH + H+ <=> Tetrahydrofolate + dTMP + NADP+ (R06613, EC 2.1.1.148). Catalysed by thymidylate synthase (FAD): thyX (NCTC13079_01480).
5. dTMP => dTDP. ATP + dTMP <=> ADP + dTDP (R02094, EC 2.7.4.9). Catalysed by dTMP kinase: tmk (NCTC13079_01517).
6. dTDP <=> dTTP. Reaction R02093. No gene is listed for this step.

## Reaction sequence 3 (genes listed for only part of it)
1. AMP => IMP. Reaction R00181. No gene is listed for this step.
2. IMP => Inosine. IMP + H2O <=> Inosine + Orthophosphate (R01126, EC 3.1.3.5). Catalysed by 5'/3'-nucleotidase: surE (NCTC13079_00051); 5'-nucleotidase / UDP-sugar diphosphatase: yfkN (NCTC13079_01067).
3. From the substrate of step 1: AMP => Adenosine. AMP + H2O <=> Adenosine + Orthophosphate (R00183, EC 3.1.3.5). Catalysed by 5'/3'-nucleotidase: surE; 5'-nucleotidase / UDP-sugar diphosphatase: yfkN.
4. Adenosine => Inosine. Adenosine + H2O <=> Inosine + Ammonia (R01560, EC 3.5.4.4). Catalysed by purine-nucleoside/S-methyl-5'-thioadenosine phosphorylase / adenosine deaminase: yfiH (NCTC13079_01090).
5. Inosine <=> Hypoxanthine. Inosine + Orthophosphate <=> Hypoxanthine + alpha-D-Ribose 1-phosphate (R01863, EC 2.4.2.1). Catalysed by purine-nucleoside phosphorylase: punA (NCTC13079_00744); purine-nucleoside/S-methyl-5'-thioadenosine phosphorylase / adenosine deaminase: yfiH.
6. Hypoxanthine => Xanthine. Reaction R01768 or R01769. No gene is listed for this step.
7. Xanthine => Urate. Reaction R02103 or R02107. No gene is listed for this step.

## Reaction sequence 4 (genes listed for only part of it)
1. UMP <=> UDP. ATP + UMP <=> ADP + UDP (R00158, EC 2.7.4.22). Catalysed by uridylate kinase: pyrH (NCTC13079_00792).
2. UDP <=> UTP. Reaction R00156. No gene is listed for this step.
3. UTP => CTP. ATP + UTP + Ammonia <=> ADP + Orthophosphate + CTP (R00571, EC 6.3.4.2). Catalysed by CTP synthase: pyrG (NCTC13079_01563). Alternatively: ATP + UTP + L-Glutamine + H2O <=> ADP + Orthophosphate + CTP + L-Glutamate (R00573, EC 6.3.4.2). Catalysed by CTP synthase: pyrG.
4. CTP <=> CDP. Reaction R00570. No gene is listed for this step.

## Reaction sequence 5 (genes listed for only part of it)
1. GMP => Guanosine. GMP + H2O <=> Guanosine + Orthophosphate (R01227, EC 3.1.3.5). Catalysed by 5'/3'-nucleotidase: surE; 5'-nucleotidase / UDP-sugar diphosphatase: yfkN.
2. Guanosine <=> Guanine. Guanosine + Orthophosphate <=> Guanine + alpha-D-Ribose 1-phosphate (R02147, EC 2.4.2.1). Catalysed by purine-nucleoside phosphorylase: punA; purine-nucleoside/S-methyl-5'-thioadenosine phosphorylase / adenosine deaminase: yfiH.
3. Guanine => Xanthine. Reaction R01676. No gene is listed for this step.
4. Xanthine => Urate. Reaction R02103 or R02107. No gene is listed for this step.

## Further reactions
  ADP => dADP. dADP + Thioredoxin disulfide + H2O <=> Thioredoxin + ADP (R02017, EC 1.17.4.1). Catalysed by ribonucleoside-diphosphate reductase alpha chain: nrdE.
  GDP => dGDP. dGDP + Thioredoxin disulfide + H2O <=> GDP + Thioredoxin (R02019, EC 1.17.4.1). Catalysed by ribonucleoside-diphosphate reductase alpha chain: nrdE.
  CDP => dCDP. dCDP + Thioredoxin disulfide + H2O <=> Thioredoxin + CDP (R02024, EC 1.17.4.1). Catalysed by ribonucleoside-diphosphate reductase alpha chain: nrdE.
  AMP <=> ADP. ATP + AMP <=> 2 ADP (R00127, EC 2.7.4.3). Catalysed by adenylate kinase: adk (NCTC13079_01230).
  Adenine <=> AMP. AMP + Diphosphate <=> Adenine + 5-Phospho-alpha-D-ribose 1-diphosphate (R00190, EC 2.4.2.7). Catalysed by adenine phosphoribosyltransferase: apt (NCTC13079_01508).
  Hypoxanthine => IMP. IMP + Diphosphate <=> Hypoxanthine + 5-Phospho-alpha-D-ribose 1-diphosphate (R01132, EC 2.4.2.8). Catalysed by hypoxanthine phosphoribosyltransferase: hpt_1 (NCTC13079_00544), hpt_2 (NCTC13079_01003).
  dGTP => Deoxyguanosine. dGTP + H2O <=> Deoxyguanosine + Triphosphate (R01856, EC 3.1.5.1). Catalysed by dGTPase: dgt (NCTC13079_00595).
  dGMP => Deoxyguanosine. dGMP + H2O <=> Deoxyguanosine + Orthophosphate (R01968, EC 3.1.3.5). Catalysed by 5'/3'-nucleotidase: surE; 5'-nucleotidase / UDP-sugar diphosphatase: yfkN.
  Deoxyguanosine <=> Guanine. Deoxyguanosine + Orthophosphate <=> Guanine + 2-Deoxy-D-ribose 1-phosphate (R01969, EC 2.4.2.1). Catalysed by purine-nucleoside phosphorylase: punA.
  Guanine => GMP. GMP + Diphosphate <=> Guanine + 5-Phospho-alpha-D-ribose 1-diphosphate (R01229, EC 2.4.2.8). Catalysed by hypoxanthine phosphoribosyltransferase: hpt_1, hpt_2.
  dGMP <=> dGDP. ATP + dGMP <=> ADP + dGDP (R02090, EC 2.7.4.8). Catalysed by guanylate kinase: gmk_1, gmk_2.
  Uracil => UMP. UMP + Diphosphate <=> Uracil + 5-Phospho-alpha-D-ribose 1-diphosphate (R00966, EC 2.4.2.9). Catalysed by uracil phosphoribosyltransferase: upp (NCTC13079_00318); pyrimidine operon attenuation protein / uracil phosphoribosyltransferase: pyrR (NCTC13079_00722).
  UMP => Uridine. UMP + H2O <=> Uridine + Orthophosphate (R00963, EC 3.1.3.5). Catalysed by 5'/3'-nucleotidase: surE; 5'-nucleotidase / UDP-sugar diphosphatase: yfkN.
  Uridine => UMP. ATP + Uridine <=> ADP + UMP (R00964, EC 2.7.1.48). Catalysed by uridine kinase: udk (NCTC13079_00911).
  Uridine => UMP. GTP + Uridine <=> GDP + UMP (R00968, EC 2.7.1.48). Catalysed by uridine kinase: udk.
  Uridine <=> Uracil. Uridine + Orthophosphate <=> Uracil + alpha-D-Ribose 1-phosphate (R01876, EC 2.4.2.2). Catalysed by pyrimidine-nucleoside phosphorylase: pdp (NCTC13079_00745).
  CMP => Cytidine. CMP + H2O <=> Cytidine + Orthophosphate (R00511, EC 3.1.3.5). Catalysed by 5'/3'-nucleotidase: surE; 5'-nucleotidase / UDP-sugar diphosphatase: yfkN.
  Cytidine => CMP. ATP + Cytidine <=> ADP + CMP (R00513, EC 2.7.1.48). Catalysed by uridine kinase: udk.
  CMP <=> CDP. ATP + CMP <=> ADP + CDP (R00512, EC 2.7.4.25). Catalysed by CMP/dCMP kinase: cmk (NCTC13079_00752).
  Cytidine => CMP. GTP + Cytidine <=> GDP + CMP (R00517, EC 2.7.1.48). Catalysed by uridine kinase: udk.
  Cytidine => Uridine. Cytidine + H2O <=> Uridine + Ammonia (R01878, EC 3.5.4.5). Catalysed by cytidine deaminase: cdd (NCTC13079_00588).
  Cytidine <=> Cytosine. Cytidine + Orthophosphate <=> Cytosine + alpha-D-Ribose 1-phosphate (R02296, EC 2.4.2.2). Catalysed by pyrimidine-nucleoside phosphorylase: pdp.
  dCMP => dUMP. dCMP + H2O <=> dUMP + Ammonia (R01663, EC 3.5.4.12). Catalysed by dCMP deaminase: NCTC13079_00333.
  dUMP => dUDP. ATP + dUMP <=> ADP + dUDP (R02098, EC 2.7.4.9). Catalysed by dTMP kinase: tmk.
  dUMP => Deoxyuridine. dUMP + H2O <=> Deoxyuridine + Orthophosphate (R02102, EC 3.1.3.5). Catalysed by 5'/3'-nucleotidase: surE; 5'-nucleotidase / UDP-sugar diphosphatase: yfkN.
  Deoxyuridine => dUMP. ATP + Deoxyuridine <=> ADP + dUMP (R02099, EC 2.7.1.21). Catalysed by thymidine kinase: tdk (NCTC13079_00508).
  dCMP => Deoxycytidine. dCMP + H2O <=> Deoxycytidine + Orthophosphate (R01664, EC 3.1.3.5). Catalysed by 5'/3'-nucleotidase: surE; 5'-nucleotidase / UDP-sugar diphosphatase: yfkN.
  dCMP <=> dCDP. ATP + dCMP <=> ADP + dCDP (R01665, EC 2.7.4.25). Catalysed by CMP/dCMP kinase: cmk.
  Deoxycytidine => Deoxyuridine. Deoxycytidine + H2O <=> Deoxyuridine + Ammonia (R02485, EC 3.5.4.5). Catalysed by cytidine deaminase: cdd.
  dTMP => Thymidine. dTMP + H2O <=> Thymidine + Orthophosphate (R01569, EC 3.1.3.5). Catalysed by 5'/3'-nucleotidase: surE; 5'-nucleotidase / UDP-sugar diphosphatase: yfkN.
  Thymidine => dTMP. ATP + Thymidine <=> ADP + dTMP (R01567, EC 2.7.1.21). Catalysed by thymidine kinase: tdk.
  Thymidine <=> Thymine. Thymidine + Orthophosphate <=> Thymine + 2-Deoxy-D-ribose 1-phosphate (R01570, EC 2.4.2.2). Catalysed by pyrimidine-nucleoside phosphorylase: pdp.
  dTTP => dTMP. dTTP + H2O <=> dTMP + Diphosphate (R11323, EC 3.6.1.-). Catalysed by nucleoside triphosphate pyrophosphatase: maf (NCTC13079_00647).
  Adenosine <=> Adenine. Adenosine + Orthophosphate <=> Adenine + alpha-D-Ribose 1-phosphate (R01561, EC 2.4.2.1). Catalysed by purine-nucleoside phosphorylase: punA; purine-nucleoside/S-methyl-5'-thioadenosine phosphorylase / adenosine deaminase: yfiH.
  Xanthine => Xanthosine 5'-phosphate. Xanthosine 5'-phosphate + Diphosphate <=> Xanthine + 5-Phospho-alpha-D-ribose 1-diphosphate (R02142, EC 2.4.2.8). Catalysed by hypoxanthine phosphoribosyltransferase: hpt_1, hpt_2.
  Xanthosine 5'-phosphate => Xanthosine. Xanthosine 5'-phosphate + H2O <=> Xanthosine + Orthophosphate (R02719, EC 3.1.3.5). Catalysed by 5'/3'-nucleotidase: surE; 5'-nucleotidase / UDP-sugar diphosphatase: yfkN.
  Xanthosine <=> Xanthine. Xanthosine + Orthophosphate <=> Xanthine + alpha-D-Ribose 1-phosphate (R02297, EC 2.4.2.1). Catalysed by purine-nucleoside phosphorylase: punA.
  ATP => dATP. ATP + Formate <=> dATP + CO2 + H2O (R11634, EC 1.1.98.6). Catalysed by ribonucleoside-triphosphate reductase (formate): nrdD (NCTC13079_01486).
  GTP => dGTP. GTP + Formate <=> dGTP + CO2 + H2O (R11633, EC 1.1.98.6). Catalysed by ribonucleoside-triphosphate reductase (formate): nrdD.
  UTP => UMP. UTP + H2O <=> UMP + Diphosphate (R00662, EC 3.6.1.-). Catalysed by nucleoside triphosphate pyrophosphatase: maf.
  UTP => dUTP. UTP + Formate <=> dUTP + CO2 + H2O (R11635, EC 1.1.98.6). Catalysed by ribonucleoside-triphosphate reductase (formate): nrdD.
  CTP => CMP. CTP + H2O <=> CMP + Diphosphate (R00515, EC 3.6.1.-). Catalysed by nucleoside triphosphate pyrophosphatase: maf.
  CTP => dCTP. CTP + Formate <=> dCTP + CO2 + H2O (R11636, EC 1.1.98.6). Catalysed by ribonucleoside-triphosphate reductase (formate): nrdD.
  XTP => Xanthosine 5'-phosphate. XTP + H2O <=> Xanthosine 5'-phosphate + Diphosphate (R02720, EC 3.6.1.66). Catalysed by XTP/dITP diphosphohydrolase: NCTC13079_00882.
  dITP => 2'-Deoxyinosine 5'-phosphate. dITP + H2O <=> 2'-Deoxyinosine 5'-phosphate + Diphosphate (R03531, EC 3.6.1.66). Catalysed by XTP/dITP diphosphohydrolase: NCTC13079_00882.
  2'-Deoxyinosine 5'-phosphate => Deoxyinosine. 2'-Deoxyinosine 5'-phosphate + H2O <=> Deoxyinosine + Orthophosphate (R12958, EC 3.1.3.5). Catalysed by 5'/3'-nucleotidase: surE; 5'-nucleotidase / UDP-sugar diphosphatase: yfkN.
  Deoxyinosine <=> Hypoxanthine. Deoxyinosine + Orthophosphate <=> Hypoxanthine + 2-Deoxy-D-ribose 1-phosphate (R02748, EC 2.4.2.1). Catalysed by purine-nucleoside phosphorylase: punA.
  dAMP <=> dADP. ATP + dAMP <=> ADP + dADP (R01547, EC 2.7.4.3). Catalysed by adenylate kinase: adk.
  dAMP => Deoxyadenosine. dAMP + H2O <=> Deoxyadenosine + Orthophosphate (R02088, EC 3.1.3.5). Catalysed by 5'/3'-nucleotidase: surE; 5'-nucleotidase / UDP-sugar diphosphatase: yfkN.
  Deoxyadenosine <=> Adenine. Deoxyadenosine + Orthophosphate <=> Adenine + 2-Deoxy-D-ribose 1-phosphate (R02557, EC 2.4.2.1). Catalysed by purine-nucleoside phosphorylase: punA.

This pathway is Nucleotide metabolism - Aedoeadaptatus ivorii.
KEGG pathway piv01232
Class: Pathway map
